Thiamine metabolism in Arabidopsis thaliana
Subsystem of Model Exported from COBRA Toolbox (emilpaulitz/PCM), a genome-scale metabolic model of Arabidopsis thaliana. It holds 16 reactions and 12 genes.

1. L-cysteine:[enzyme]-cysteine sulfurtransferase (R07460), EC 2.8.1.7
   Cysteine + [Enzyme]-cysteine ⇌ L-Alanine + [Enzyme]-S-sulfanylcysteine  (chloroplast)
   Genes: LOC107790197 or LOC107793129

2. 2-Formamido-5-phospo-ribosyl acetamide cyclo-ligase (FPAL_h), EC 6.3.3.1
   Adenosine 5-triphosphate + 5-phosphoribosyl-N-formyl glycineamidine → Adenosine 5-diphosphate + Orthophosphate + H+, proton + 5-Aminoimidazole ribonucleotide  (chloroplast)
   Genes: NW_015882553.1_prot_XP_016438202.1_33889 or LOC107764177 or LOC107798458

3. 2-methyl-4-amino-5-hydroxymethylpyrimidine-diphosphate:4-methyl-5-(2-phosphoethyl)-thiazole 2-methyl-4-aminopyridine-5-methenyltransferase (R03223), EC 2.5.1.3
   H+, proton + 4-Amino-5-hydroxymethyl-2-methylpyrimidine diphosphate + 4-Methyl-5-(2-phosphooxyethyl)thiazole → Diphosphate, Pyrophosphate + Thiamin monophosphate  (chloroplast)
   Genes: TH1 [At1g22940]
   Note: Imported from aragem model, gpr from Uniprot

4. 2-methyl-4-amino-5-hydroxymethylpyrimidine-diphosphate:2-(2-carboxy-4-methylthiazol-5-yl)ethyl phosphate 2-methyl-4-aminopyrimidine-5-methenyltransferase (R10712), EC 2.5.1.3
   4-Amino-5-hydroxymethyl-2-methylpyrimidine diphosphate + 2-(2-Carboxy-4-methylthiazol-5-yl)ethyl phosphate ⇌ CO2, carbon dioxide + Diphosphate, Pyrophosphate + H+, proton + Thiamin monophosphate  (chloroplast)
   Genes: TH1 [At1g22940]

5. ATP:4-amino-5-hydroxymethyl-2-methylpyrimidine 5-phosphotransferase (R03471), EC 2.7.1.49
   Adenosine 5-triphosphate + H+, proton + 4-Amino-5-hydroxymethyl-2-methylpyrimidine → Adenosine 5-diphosphate + 4-Amino-2-methyl-5-(phosphooxymethyl)pyrimidine  (chloroplast)
   Genes: TH1 [At1g22940]
   Note: Imported from aragem model, gpr from Uniprot

6. ATP:4-amino-2-methyl-5-phosphomethylpyrimidine phosphotransferase (R04509), EC 2.7.4.7
   Adenosine 5-triphosphate + 4-Amino-2-methyl-5-(phosphooxymethyl)pyrimidine → Adenosine 5-diphosphate + 2 H+, proton + 4-Amino-5-hydroxymethyl-2-methylpyrimidine diphosphate  (chloroplast)
   Genes: A0A0B2SKQ5
   Note: Imported from aragem model, gpr from Uniprot

7. 5-amino-1-(5-phospho-D-ribosyl)imidazole formate-lyase (decarboxylating, 4-amino-2-methyl-5-phosphomethylpyrimidine-forming) (R03472), EC 4.1.99.17
   S-Adenosylmethionine + 5-Aminoimidazole ribonucleotide ⇌ Formate + L-Methionine + H+, proton + 5'-Deoxyadenosine + 4-Amino-2-methyl-5-(phosphooxymethyl)pyrimidine + CO  (chloroplast)
   Genes: THIC [At2g29630]

8. NAD+:glycine ADP-D-ribosyltransferase (dehydroalanine-producing) (R10685), EC 2.4.2.60
   NAD+ + Glycine + H+, proton + [Protein]-L-cysteine → 3 H2O, water + ADP-5-ethyl-4-methylthiazole-2-carboxylate + Nicotinamide + [Protein]-dehydroalanine  (chloroplast)
   Genes: THI1 [At5g54770]

9. thiamin monophosphate phosphohydrolase (R02135), EC 3.1.3.1, 3.1.3.100, 3.1.3.2
   H2O, water + Thiamin monophosphate → Orthophosphate + Thiamine  (chloroplast)
   Note: Imported from aragem model, gpr from Uniprot

10. ATP:thiamine diphosphotransferase (R00619), EC 2.7.6.2
   Adenosine 5-triphosphate + Thiamine → Adenosine 5-monophosphate + ThPP, Thiamine pyrophosphate + H+, proton  (chloroplast)
   Genes: GRMZM2G031461_T01.CDS
   Note: Evidence and GPR from Uniprot or BRENDA

11. R10711
   H2O, water + ADP-5-ethyl-4-methylthiazole-2-carboxylate ⇌ Adenosine 5-monophosphate + 2 H+, proton + 2-(2-Carboxy-4-methylthiazol-5-yl)ethyl phosphate  (chloroplast)
   Genes: THI1 [At5g54770]

12. unknown reaction; added to make thiamine phostphate biosynthesis possible (protCysRec_h)
   H+, proton + Hydrosulfide + [Protein]-dehydroalanine → [Protein]-L-cysteine  (chloroplast)

13. thiamin diphosphate phosphohydrolase (R00615), EC 3.6.1.15
   H2O, water + ThPP, Thiamine pyrophosphate ⇌ Orthophosphate + H+, proton + Thiamin monophosphate  (chloroplast)
   Genes: unknown gene
   Note: Enzyme unknown. Rxn required for thiamine metabolism

14. ATP:thiamin-phosphate phosphotransferase (R00617), EC 2.7.4.16
   Adenosine 5-triphosphate + Thiamin monophosphate → Adenosine 5-diphosphate + ThPP, Thiamine pyrophosphate  (chloroplast)
   Genes: unknown gene
   Note: Evidence and GPR from Uniprot or BRENDA

15. thiamin hydrolase (R02133), EC 3.5.99.2
   H2O, water + Thiamine → H+, proton + 4-Amino-5-hydroxymethyl-2-methylpyrimidine + 5-(2-Hydroxyethyl)-4-methylthiazole  (chloroplast)
   Genes: unknown gene
   Note: Evidence and GPR from Uniprot or BRENDA

16. ATP:4-methyl-5-(2-hydroxyethyl)thiazole 2-phosphotransferase (R04448), EC 2.7.1.50
   Adenosine 5-triphosphate + 5-(2-Hydroxyethyl)-4-methylthiazole → Adenosine 5-diphosphate + H+, proton + 4-Methyl-5-(2-phosphooxyethyl)thiazole  (chloroplast)
   Genes: GRMZM2G018375_T01.CDS or GRMZM2G018375_T02.CDS
   Note: Evidence and GPR from Uniprot or BRENDA